Glycolysis / Gluconeogenesis in Bacteroidales bacterium UBA6360
Subsystem of 1950683.0 (lanl/friendlyNets), a genome-scale metabolic model of Bacteroidales bacterium UBA6360. It holds 14 reactions and 26 genes.
The model file names no subsystems; reactions are grouped by the subsystem or pathway that their identifiers have in BiGG, VMH, KEGG or MetaCyc, so a group may be only a fragment of its pathway.

- Oxaloacetate + ATP → CO2 + Phosphoenolpyruvate + ADP in the cytosol. ATP:oxaloacetate carboxy-lyase (transphosphorylating;phosphoenolpyruvate-forming) (EC 4.1.1.49), encoded by MDA3822861.1.
- 2-Phospho-D-glycerate ⇌ H2O + Phosphoenolpyruvate in the cytosol. 2-phospho-D-glycerate hydro-lyase (phosphoenolpyruvate-forming) (EC 4.2.1.11), encoded by MDA3821016.1.
- Oxaloacetate + GTP → CO2 + GDP + Phosphoenolpyruvate in the cytosol. GTP:oxaloacetate carboxy-lyase (adding GTP;phosphoenolpyruvate-forming) (EC 4.1.1.32), encoded by MDA3821823.1.
- NAD + L-Lactate ⇌ NADH + Pyruvate + H+ in the cytosol. (S)-Lactate:NAD+ oxidoreductase (EC 1.1.1.27), encoded by MDA3822719.1.
- ATP + Pyruvate → ADP + Phosphoenolpyruvate + H+ in the cytosol. ATP:pyruvate 2-O-phosphotransferase (EC 2.7.1.40), encoded by MDA3821695.1.
- Pyruvate + TPP + H+ → 2-Hydroxyethyl-ThPP + CO2 in the cytosol. pyruvate:thiamin diphosphate acetaldehydetransferase (decarboxylating) (EC 1.2.4.1, 2.2.1.6, 4.1.1.1), encoded by MDA3824012.1 and (MDA3821356.1 or MDA3821849.1 or MDA3824011.1).
- CoA + Pyruvate + 2 Oxidizedferredoxin → CO2 + Acetyl-CoA + H+ + 2 Reducedferredoxin in the cytosol. pyruvate:ferredoxin 2-oxidoreductase (CoA-acetylating) (EC 1.2.7.-, 1.2.7.1), encoded by MDA3822325.1 or MDA3822326.1 or MDA3822328.1.
- 2-Phospho-D-glycerate ⇌ 3-Phosphoglycerate in the cytosol. 2-Phospho-D-glycerate 2,3-phosphomutase (EC 5.4.2.1, 5.4.2.11, 5.4.2.12), encoded by MDA3824223.1 or MDA3821491.1.
- 3-Phosphoglycerate + ATP ⇌ 1,3-Bisphospho-D-glycerate + ADP in the cytosol. ATP:3-phospho-D-glycerate 1-phosphotransferase (EC 2.7.2.3), encoded by MDA3822579.1.
- Ethanol + NAD ⇌ NADH + H+ + Acetaldehyde in the cytosol. Ethanol:NAD+ oxidoreductase (EC 1.1.1.1, 1.1.1.71), encoded by MDA3821900.1 or MDA3821302.1 or MDA3823332.1 or MDA3824282.1.
- H2O + NAD + Acetaldehyde → NADH + Acetate + 2 H+ in the cytosol. Acetaldehyde:NAD+ oxidoreductase (EC 1.2.1.3, 1.2.1.5), encoded by MDA3824290.1.
- Acetate + ATP + CoA → ADP + Phosphate + Acetyl-CoA in the cytosol. Acetate:CoA ligase (ADP-forming) (EC 6.2.1.13), encoded by MDA3823633.1 or MDA3822286.1.
- H2O + NADP + Acetaldehyde ⇌ NADPH + Acetate + 2 H+ in the cytosol. Acetaldehyde:NADP+ oxidoreductase (EC 1.2.1.3, 1.2.1.4, 1.2.1.5), encoded by MDA3821123.1.
- D-Glucose ⇌ beta-D-Glucose in the cytosol. D-glucose 1-epimerase (EC 5.1.3.3), encoded by MDA3821354.1 or MDA3821352.1 or MDA3823710.1.